Pathway: ABC transporters - Pseudomonas syringae CC1557
KEGG pathway psyr02010
Organism: Pseudomonas syringae CC1557 (Prokaryotes > Bacteria > other Gammaproteobacteria > Pseudomonas)
Projected from a reference pathway through KEGG orthologs, so not all of it need apply to this organism.
Class: Environmental Information Processing > Membrane transport

## Interactions and regulation (reference wiring, genes placed by orthology)
Key: -> activation, -| inhibition, => induced expression, =| repressed expression, --- binding, -+- dissociation, ..> indirect effect, -/- lost interaction, ... state change.
Sulfate/Thiosulfate is linked to the complex of N018_24490 [cysA] + cysW + N018_24500 [cysU] + N018_17045 [cysP] (relation type not given)
Orthophosphate is linked to the complex of pstB/N018_11000 [pstB] + pstA/N018_25445 [pstA] + N018_25450 [pstC]/N018_10990 [pstC] + N018_25455 [pstS]/N018_10985 [pstS]/N018_14895 [pstS] (relation type not given)
L-Lysine/L-Arginine/L-Ornithine is linked to the complex of N018_06140 [hisQ] + N018_06135 [hisM] + N018_06125 [hisP] (relation type not given)
Orthophosphoric monoester is linked to the complex of N018_10415 [phnC]/N018_03905 [phnC] + N018_10425 [phnE]/N018_03895 [phnE]/N018_03900 [phnE] + N018_10420 [phnD]/N018_03910 [phnD] (relation type not given)
L-Histidine is linked to the complex of N018_06125 [hisP] + N018_06140 [hisQ] + N018_06135 [hisM] + N018_06145 [hisJ] (relation type not given)
Lipopolysaccharide is linked to the complex of N018_20985 [wzt] + N018_20980 [wzm] (relation type not given)
Alkanesulfonate is linked to the complex of ssuB/N018_14700 [ssuB]/N018_24055 [ssuB] + ssuC/N018_14695 [ssuC]/N018_24050 [ssuC] + N018_01350 [ssuA] group (N018_01350 [ssuA], N018_01070 [ssuA], N018_14690 [ssuA], N018_07410 [ssuA], N018_24045 [ssuA], N018_10645 [ssuA]) (relation type not given)
L-Glutamate/L-Aspartate is linked to the complex of artP + N018_05970 [gltJ] + N018_05965 [gltK] + N018_05975 [gltI] (relation type not given)
Fe3+ is linked to the complex of N018_06005 [afuC] + N018_24470 [afuB] + N018_24475 [afuA]/N018_16900 [afuA] (relation type not given)
Molybdate is linked to the complex of N018_13435 [modC] + N018_13440 [modB] + N018_13445 [modA]/N018_15910 [modA] (relation type not given)
L-Cystine is linked to the complex of N018_23985 [tcyC] + N018_23980 [tcyB] + N018_23975 [tcyA] (relation type not given)
L-Amino acid is linked to the complex of artP + N018_20285 [aapM] + N018_20290 [aapQ] + N018_20295 [aapJ] (relation type not given)
Lipoprotein is linked to the complex of N018_08860 [lolD] + N018_08855 [lolC_E_F]/N018_08865 [lolC_E_F] (relation type not given)
Putrescine is linked to the complex of N018_01135 [potI] + potG + N018_26135 [potF] group (N018_26135 [potF], N018_25885 [potF], N018_01115 [potF], N018_01120 [potF], N018_14705 [potF]) + N018_01130 [potH] (relation type not given)
L-Arginine/L-Ornithine is linked to the complex of N018_07585 [aotP] + N018_07570 [aotQ] + N018_07575 [aotM] + N018_07565 [aotJ] (relation type not given)
Lipopolysaccharide is linked to the complex of N018_04490 [lptB] + N018_20190 [lptG] + N018_20195 [lptF] (relation type not given)
Heme is linked to the complex of N018_17095 [ccmA] + N018_17090 [ccmB] + N018_17085 [ccmC] (relation type not given)
Maltose/Maltodextrin is linked to N018_15110 [malK]/N018_21875 [malK]/N018_20070 [msmX] (relation type not given)
Betaine/Choline/L-Proline is linked to the complex of N018_01310 [proV]/N018_02250 [proV] + N018_01315 [proW]/N018_02255 [proW] + N018_00120 [proX] group (N018_00120 [proX], N018_06575 [proX], N018_06660 [proX], N018_01320 [proX], N018_02260 [proX]) (relation type not given)
Betaine/Choline/L-Proline is linked to the complex of N018_03950 [opuA] + N018_03935 [opuBD]/N018_03945 [opuBD] + N018_03940 [opuC] (relation type not given)
Galactose oligosaccharide/Cyclomaltodextrin/Maltodextrin is linked to N018_15110 [malK]/N018_21875 [malK]/N018_20070 [msmX] (relation type not given)
L-Lysine/L-Arginine/L-Ornithine is linked to the complex of N018_24815 [putative lysine/arginine/ornithine/histidine/octopine transport system permease protein] + N018_24805 [putative lysine/arginine/ornithine/histidine/octopine transport system ATP-binding protein] + N018_24820 [putative lysine/arginine/ornithine/histidine/octopine transport system permease protein] + N018_24810 [putative lysine/arginine/ornithine/histidine/octopine transport system substrate-binding protein] (relation type not given)
L-Valine/L-Leucine/L-Isoleucine is linked to the complex of N018_23090 [livF]/N018_06275 [livF] + livG + livM/N018_23100 [livM] + N018_23105 [livH]/N018_06290 [livH] + N018_23110 [livK]/N018_06295 [livK] (relation type not given)
Melibiose/Raffinose/Isomaltotriose is linked to N018_20070 [msmX] (relation type not given)
Mannitol/D-Sorbitol is linked to the complex of N018_15110 [malK]/N018_21875 [malK]/N018_20070 [msmX] + N018_15105 [smoG] + N018_15100 [smoF] + N018_15090 [smoE]/N018_01415 [smoE] (relation type not given)
D-Methionine is linked to the complex of N018_24015 [metN]/N018_24305 [metN] + N018_24020 [metI]/N018_24300 [metI] + N018_24070 [metQ]/N018_24010 [metQ]/N018_24295 [metQ] (relation type not given)
Urea is linked to the complex of N018_22940 [urtE] + N018_22935 [urtD] + N018_22930 [urtC] + N018_22925 [urtB] + N018_22920 [urtA] (relation type not given)
Sucrose/Maltose/alpha,alpha-Trehalose is linked to N018_20070 [msmX] (relation type not given)
Dipeptide/Heme/5-Aminolevulinate is linked to the complex of dppF + dppD + N018_03985 [dppC] + N018_03990 [dppB] + N018_03995 [dppA] group (N018_03995 [dppA], N018_04005 [dppA], N018_04010 [dppA], N018_04015 [dppA], N018_00500 [dppA]) (relation type not given)
alpha,alpha-Trehalose/Maltose is linked to the complex of N018_15110 [malK]/N018_21875 [malK] + N018_21870 [thuG] + N018_21865 [thuF] + N018_21860 [thuE] (relation type not given)
Cellobiose is linked to N018_20070 [msmX] (relation type not given)
alpha-1,5-L-Arabinobiose/alpha-1,5-L-Arabinotriose/alpha-1,5-L-Arabinotetraose is linked to N018_20070 [msmX] (relation type not given)
Chitobiose is linked to N018_20070 [msmX] (relation type not given)
Fe(III)dicitrate is linked to the complex of fecB + N018_03735 [fecC] + N018_03725 [fecE] + N018_03730 [fecD] (relation type not given)
Phospholipid is linked to the complex of N018_04515 [mlaF] + N018_04520 [mlaE] + N018_04530 [mlaC] + N018_04525 [mlaD] + N018_04535 [mlaB] (relation type not given)
D-Glucose/D-Mannose is linked to the complex of N018_20070 [msmX] + N018_20075 [gtsC] + N018_20080 [gtsB] + N018_20085 [gtsA] (relation type not given)
Adenosine/Inosine/Uridine is linked to the complex of N018_20675 [bmpA]/N018_03720 [bmpA]/N018_19805 [bmpA] + N018_03760 [nupC]/N018_19815 [nupC]/N018_20660 [nupC] + N018_20670 [nupA]/N018_19830 [nupA]/N018_03770 [nupA] + N018_20665 [nupB]/N018_19810 [nupB]/N018_03765 [nupB] (relation type not given)
Zinc cation is linked to the complex of znuC/N018_09065 [znuC] + znuB/N018_09060 [znuB] + N018_24335 [znuA]/N018_09070 [znuA] (relation type not given)
L-Arabinose is linked to the complex of araG + araH + N018_15535 [araF] (relation type not given)
D-Xylose is linked to the complex of N018_12775 [xylG] + N018_12770 [xylH] + N018_12780 [xylF] (relation type not given)
AI-2/D-Ribose/D-Xylose is linked to the complex of N018_10090 [rbsA]/N018_12820 [rbsA] + N018_12825 [rbsC]/N018_12830 [rbsC]/N018_10095 [rbsC] + N018_10085 [rbsB]/N018_12815 [rbsB] (relation type not given)
Xylitol is linked to the complex of N018_14510 [xltA] + N018_14515 [xltB] + N018_14520 [xltC] (relation type not given)
sn-Glycerol 3-phosphate is linked to the complex of N018_03200 [ugpC] + N018_03205 [ugpE] + N018_03210 [ugpA] + N018_03215 [ugpB] (relation type not given)
myo-Inositol is linked to the complex of N018_16375 [inositol transport system ATP-binding protein] + N018_16370 [inositol transport system permease protein] + N018_16380 [inositol transport system substrate-binding protein] (relation type not given)
Glycerol is linked to the complex of N018_17590 [glpS] + N018_17575 [glpQ] + N018_17580 [glpP] + N018_17565 [glpV] + N018_17585 [glpT] (relation type not given)

## Genes
N018_17045: sulfate ABC transporter substrate-binding protein [K02048]
N018_24505: ABC transporter permease [K23163]
N018_24500: sulfate/thiosulfate transporter subunit [K02046]
cysW (N018_24495): sulfate/thiosulfate transporter permease subunit [K02047]
N018_24490: sulfate ABC transporter ATP-binding protein [K02045; EC 7.3.2.3]
N018_01350: sulfonate ABC transporter substrate-binding protein [K15553]
N018_01070: ABC transporter substrate-binding protein [K15553]
N018_14690: sulfonate ABC transporter substrate-binding protein [K15553]
N018_07410: ABC transporter substrate-binding protein [K15553]
N018_24045: sulfonate ABC transporter substrate-binding protein [K15553]
N018_10645: nitrate ABC transporter substrate-binding protein [K15553]
ssuC (N018_01075): sulfonate ABC transporter [K15554]
N018_14695: ABC transporter permease [K15554]
N018_24050: ABC transporter permease [K15554]
ssuB (N018_01080): aliphatic sulfonate ABC transporter ATP-binding protein [K15555; EC 7.6.2.14]
N018_14700: sulfonate ABC transporter ATP-binding protein [K15555; EC 7.6.2.14]
N018_24055: sulfonate ABC transporter ATP-binding lipoprotein [K15555; EC 7.6.2.14]
N018_13445: molybdate ABC transporter substrate-binding protein [K02020]
N018_15910: ABC transporter substrate-binding protein [K02020]
N018_13440: molybdenum ABC transporter permease [K02018]
N018_13435: molybdenum ABC transporter ATP-binding protein [K02017; EC 7.3.2.5]
N018_24475: iron ABC transporter substrate-binding protein [K02012]
N018_16900: ABC transporter permease [K02012]
N018_24470: FeT family ferric iron ABC transporter permease [K02011]
N018_06005: iron ABC transporter ATP-binding protein [K02010; EC 7.2.2.7]
N018_26135: ABC transporter substrate-binding protein [K11073]
N018_25885: ABC transporter substrate-binding protein [K11073]
N018_01115: putrescine/spermidine ABC transporter substrate-binding protein [K11073]
N018_01120: ABC transporter substrate-binding protein [K11073]
N018_14705: ABC transporter substrate-binding protein [K11073]
N018_01135: putrescine/spermidine ABC transporter permease [K11074]
N018_01130: putrescine/spermidine ABC transporter permease [K11075]
potG (N018_01125): putrescine/spermidine ABC transporter ATP-binding protein [K11076; EC 7.6.2.16]
N018_00120: glycine/betaine ABC transporter substrate-binding protein [K02002]
N018_06575: histidine ABC transporter substrate-binding protein [K02002]
N018_06660: glycine/betaine ABC transporter substrate-binding protein [K02002]
N018_01320: histidine ABC transporter substrate-binding protein [K02002]
N018_02260: glycine/betaine ABC transporter substrate-binding protein [K02002]
N018_01315: ABC transporter permease [K02001]
N018_02255: ABC transporter permease [K02001]
N018_01310: ABC transporter ATP-binding protein [K02000; EC 7.6.2.9]
N018_02250: ABC transporter ATP-binding protein [K02000; EC 7.6.2.9]
N018_03940: glycine/betaine ABC transporter substrate-binding protein [K05845]
N018_03935: glycine/betaine ABC transporter permease [K05846]
N018_03945: choline ABC transporter permease [K05846]
N018_03950: glycine/betaine ABC transporter ATP-binding protein [K05847; EC 7.6.2.9]
N018_15110: sugar ABC transporter ATP-binding protein [K10111; EC 7.5.2.-]
N018_21875: sugar ABC transporter ATP-binding protein [K10111; EC 7.5.2.-]
N018_20070: sugar ABC transporter ATPase [K10112; EC 7.5.2.-]
N018_15090: sugar ABC transporter substrate-binding protein [K10227]
N018_01415: sugar ABC transporter substrate-binding protein [K10227]
N018_15100: sugar ABC transporter permease [K10228]
N018_15105: mannitol ABC transporter permease [K10229]
N018_21860: sugar ABC transporter substrate-binding protein [K10236]
N018_21865: ABC transporter permease [K10237]
N018_21870: sugar ABC transporter permease [K10238]
N018_04530: toluene tolerance protein [K07323]
N018_04525: organic solvent ABC transporter substrate-binding protein [K02067]
N018_04520: ABC transporter permease [K02066]
N018_04535: anti-sigma factor antagonist [K07122]
N018_04515: organic solvent ABC transporter ATP-binding protein [K02065]
N018_20675: bis(5'-nucleosyl)-tetraphosphatase [K07335]
N018_03720: ABC transporter substrate-binding protein [K07335]
N018_19805: ABC transporter substrate-binding protein [K07335]
N018_20665: ABC transporter permease [K23535]
N018_19810: ABC transporter permease [K23535]
N018_03765: sugar ABC transporter permease [K23535]
N018_03760: ABC transporter permease [K23536]
N018_19815: ABC transporter permease [K23536]
N018_20660: ABC transporter permease [K23536]
N018_20670: ABC transporter ATP-binding protein [K23537]
N018_19830: ABC transporter ATP-binding protein [K23537]
N018_03770: ABC transporter [K23537]
N018_20085: sugar ABC transporter substrate-binding protein [K17315]
N018_20080: sugar ABC transporter permease [K17316]
N018_20075: sugar ABC transporter permease [K17317]
N018_10085: LacI family transcriptional regulator [K10439]
N018_12815: sugar ABC transporter substrate-binding protein [K10439]
N018_12825: ABC transporter permease [K10440]
N018_12830: branched-chain amino acid ABC transporter permease [K10440]
N018_10095: ABC transporter permease [K10440]
N018_10090: ribose ABC transporter ATPase [K10441; EC 7.5.2.7]
N018_12820: sugar ABC transporter [K10441; EC 7.5.2.7]
N018_10110: D-ribose pyranase [K06726; EC 5.4.99.62]
N018_15535: arabinose ABC transporter substrate-binding protein [K10537]
araH (N018_15525): arabinose ABC transporter permease [K10538]
araG (N018_15530): arabinose ABC transporter ATP-binding protein [K10539; EC 7.5.2.12]
N018_12780: xylose ABC transporter substrate-binding protein [K10543]
N018_12770: xylose ABC transporter permease [K10544]
N018_12775: sugar ABC transporter [K10545; EC 7.5.2.10]
N018_14520: sugar ABC transporter substrate-binding protein [K17205]
N018_14515: sugar ABC transporter permease [K17206]
N018_14510: enolase [K17207]
N018_16380: rhizopine-binding protein [K17213]
N018_16370: RbsC [K17214]
N018_16375: D-ribose transporter ATP binding protein [K17215]
N018_17565: ABC transporter substrate-binding protein [K17321]
N018_17580: ABC transporter permease [K17322]
N018_17575: sugar ABC transporter permease [K17323]
N018_17590: ABC transporter [K17324]
N018_17585: ABC transporter ATP-binding protein [K17325]
N018_03215: glycerol-3-phosphate ABC transporter substrate-binding protein [K05813]
N018_03210: glycerol-3-phosphate transporter permease [K05814]
N018_03205: ABC transporter permease [K05815]
N018_03200: sn-glycerol-3-phosphate ABC transporter ATP-binding protein [K05816; EC 7.6.2.10]
N018_25455: phosphate-binding protein [K02040]
N018_10985: phosphate-binding protein [K02040]
N018_14895: membrane protein [K02040]
N018_25450: phosphate ABC transporter permease [K02037]
N018_10990: phosphate ABC transporter permease [K02037]
N018_25445: phosphate ABC transporter permease [K02038]
pstA (N018_10995): phosphate transporter permease subunit PtsA [K02038]
pstB (N018_25440): phosphate ABC transporter ATP-binding protein [K02036; EC 7.3.2.1]
N018_11000: phosphate ABC transporter ATP-binding protein [K02036; EC 7.3.2.1]
N018_10420: phosphonate ABC transporter substrate-binding protein [K02044]
N018_03910: phosphonate ABC transporter substrate-binding protein [K02044]
N018_10425: phosphonate ABC transporter permease [K02042]
N018_03895: phosphonate ABC transporter permease [K02042]
N018_03900: ABC transporter permease [K02042]
N018_10415: phosphonate ABC transporter [K02041; EC 7.3.2.2]
N018_03905: phosphonate ABC transporter [K02041; EC 7.3.2.2]
N018_06135: histidine/lysine/arginine/ornithine ABC transporter permease HisM [K10015]
N018_06140: histidine/lysine/arginine/ornithine ABC transporter permease HisQ [K10016]
N018_06125: histidine ABC transporter ATP-binding protein [K10017; EC 7.4.2.1]
N018_06145: ABC transporter substrate-binding protein [K10014]
N018_05975: ABC transporter [K10001]
N018_05965: glutamate/aspartate transporter permease GltK [K10002]
N018_05970: amino acid ABC transporter permease [K10003]
artP (N018_05960): arginine ABC transporter ATP-binding protein [K10004; EC 7.4.2.1]
N018_20295: amino acid ABC transporter substrate-binding protein [K09969]
N018_20290: amino acid ABC transporter permease [K09970]
N018_20285: amino acid ABC transporter permease [K09971]
artP (N018_20280): arginine ABC transporter ATP-binding protein [K09972; EC 7.4.2.1]
N018_23975: cystine transporter subunit [K02424]
N018_23980: amino acid ABC transporter permease [K10009]
N018_23985: amino acid ABC transporter ATP-binding protein [K10010; EC 7.4.2.1]
N018_07565: ABC transporter substrate-binding protein [K10022]
N018_07575: ABC transporter permease [K10023]
N018_07570: histidine/lysine/arginine/ornithine ABC transporter permease HisQ [K10024]
N018_07585: histidine ABC transporter ATP-binding protein [K10025; EC 7.4.2.1]
N018_24810: amino acid ABC transporter [K23055]
N018_24815: ABC transporter permease [K23056]
N018_24820: ABC transporter permease [K23057]
N018_24805: ATP-binding protein [K23058; EC 7.4.2.1]
N018_23110: ABC transporter [K01999]
N018_06295: amino acid ABC transporter substrate-binding protein [K01999]
N018_23105: branched-chain amino acid transporter permease subunit LivH [K01997]
N018_06290: branched-chain amino acid transporter permease subunit LivH [K01997]
N018_23100: branched-chain amino acid ABC transporter permease [K01998]
livM (N018_06285): leucine/isoleucine/valine transporter permease subunit [K01998]
livG (N018_23095): amino acid ABC transporter ATP-binding protein [K01995]
livG (N018_06280): amino acid ABC transporter ATP-binding protein [K01995]
N018_23090: amino acid ABC transporter ATPase [K01996]
N018_06275: amino acid ABC transporter ATPase [K01996]
N018_24070: methionine ABC transporter substrate-binding protein [K02073]
N018_24010: methionine ABC transporter substrate-binding protein [K02073]
N018_24295: methionine ABC transporter substrate-binding protein [K02073]
N018_24020: metal ABC transporter permease [K02072]
N018_24300: metal ABC transporter permease [K02072]
N018_24015: methionine ABC transporter ATP-binding protein [K02071]
N018_24305: methionine ABC transporter ATP-binding protein [K02071]
N018_22920: branched-chain amino acid ABC transporter substrate-binding protein [K11959]
N018_22925: urea ABC transporter permease [K11960]
N018_22930: amino acid ABC transporter permease [K11961]
N018_22935: urea ABC transporter ATP-binding protein [K11962]
N018_22940: urea ABC transporter ATP-binding protein [K11963]
N018_03995: peptide ABC transporter substrate-binding protein [K12368]
N018_04005: ABC transporter [K12368]
N018_04010: ABC transporter [K12368]
N018_04015: ABC transporter [K12368]
N018_00500: peptide ABC transporter substrate-binding protein [K12368]
N018_03990: peptide ABC transporter permease [K12369]
N018_03985: peptide ABC transporter [K12370]
dppD (N018_03980): peptide ABC transporter ATP-binding protein [K12371]
dppF (N018_03975): peptide ABC transporter ATP-binding protein [K12372]
N018_24755: ABC transporter substrate-binding protein [K13893]
N018_17480: hypothetical protein [K13893]
N018_17485: hypothetical protein [K13893]
N018_12000: ABC transporter substrate-binding protein [K13893]
N018_24760: microcin C ABC transporter permease YejB [K13894]
N018_17490: microcin C ABC transporter permease YejB [K13894]
N018_11995: microcin C ABC transporter permease YejB [K13894]
N018_24765: ABC transporter permease [K13895]
N018_17495: ABC transporter permease [K13895]
N018_11990: ABC transporter permease [K13895]
N018_24770: microcin C ABC transporter ATP-binding protein YejF [K13896]
N018_17500: microcin C ABC transporter ATP-binding protein YejF [K13896]
N018_11985: microcin C ABC transporter ATP-binding protein YejF [K13896]
fecB (N018_03740): iron siderophore-binding protein [K23181]
N018_03730: iron dicitrate transporter [K23182]
N018_03735: iron ABC transporter [K23183]
N018_03725: iron-enterobactin transporter ATP-binding protein [K23184; EC 7.2.2.18]
N018_24335: ABC transporter substrate-binding protein [K09815]
N018_09070: ABC transporter substrate-binding protein [K09815]
znuB (N018_24320): zinc transporter [K09816]
N018_09060: zinc ABC transporter permease [K09816]
znuC (N018_24325): zinc transporter [K09817; EC 7.2.2.20]
N018_09065: manganese ABC transporter ATP-binding protein [K09817; EC 7.2.2.20]
N018_20980: sugar ABC transporter permease [K09690]
N018_20985: sugar ABC transporter ATP-binding protein [K09691; EC 7.5.2.14]
N018_08855: multidrug ABC transporter substrate-binding protein [K09808]
N018_08865: multidrug ABC transporter substrate-binding protein [K09808]
N018_08860: ABC transporter ATP-binding protein [K09810; EC 7.6.2.-]
N018_17080: hemagglutination activity protein [K02196]
N018_17085: heme ABC transporter permease [K02195]
N018_17090: Heme exporter protein B [K02194]
N018_17095: cytochrome C biogenesis protein CcmA [K02193; EC 7.6.2.5]
N018_20195: permease [K07091]
N018_20190: permease [K11720]
N018_04490: lipopolysaccharide ABC transporter ATP-binding protein [K06861; EC 7.5.2.5]
N018_01730: cell division protein FtsX [K09811]
N018_01725: cell division protein FtsE [K09812]
N018_23415: ATP-binding protein [K11085; EC 7.5.2.6]
N018_12430: ABC transporter [K13409]
N018_06370: multidrug ABC transporter ATP-binding protein [K18893]
N018_11800: multidrug ABC transporter ATP-binding protein [K18893]
N018_15875: peptidase [K12536]
N018_13995: macrolide ABC transporter ATP-binding protein [K05685; EC 7.6.2.-]
N018_09165: macrolide ABC transporter ATP-binding protein [K05685; EC 7.6.2.-]
N018_09135: cyclic peptide transporter [K06160]
N018_14050: ATP-binding protein [K06161]
N018_04040: ABC transporter ATP-binding protein [K02471]
